aromatic biogenic amine degradation (bacteria) in Stanieria cyanosphaera
Subsystem of Stanieria-Cyanosphaera (paromita98/RECONSTRUCTION-OF-GENOME-SCALE-METABOLIC-MODEL), a genome-scale metabolic model of Stanieria cyanosphaera. It holds 42 reactions and 1 gene.

reaction | equation | compartment | EC | gene rule | PMID
2,5-dioxopentanoate:NADP+ 5-oxidoreductase | H2O + NADP + 2,5-Dioxopentanoate <=> 2 H+ + 2-Oxoglutarate + NADPH | cytosol | 1.2.1.26 | NC_019748_1_2866264_2867790 | -
Acetaldehyde:NAD+ oxidoreductase | H2O + NAD + Acetaldehyde => 2 H+ + NADH + Acetate | cytosol | 1.2.1.3, 1.1.1.70 | NC_019748_1_2866264_2867790 | -
3-aminopropanal:NAD+ oxidoreductase | 2 H+ + NADH + beta-Alanine <=> H2O + NAD + 3-Aminopropanal | cytosol | 1.2.1.3, 1.1.1.70 | NC_019748_1_2866264_2867790 | -
D-Glyceraldehyde:NAD+ oxidoreductase | H2O + NAD + D-Glyceraldehyde => 2 H+ + NADH + Glycerate | cytosol | 1.2.1.3, 1.1.1.70 | NC_019748_1_2866264_2867790 | -
4-Aminobutyraldehyde:NAD+ oxidoreductase | H2O + NADP + 4-Aminobutanal => 2 H+ + NADPH + GABA | cytosol | 1.2.1.3, 1.1.1.70 | NC_019748_1_2866264_2867790 | -
Tryptamine:oxygen oxidoreductase(deaminating)(flavin-containing) | H2O + O2 + Tryptamine => H2O2 + NH3 + Indoleacetaldehyde | cytosol | 1.4.3.4, 1.4.3.9 | - | -
Indole-3-acetaldehyde:NAD+ oxidoreductase | H2O + NAD + Indoleacetaldehyde <=> 2 H+ + NADH + Indoleacetate | cytosol | 1.2.1.3, 1.1.1.70 | NC_019748_1_2866264_2867790 | -
Tyramine:oxygen oxidoreductase(deaminating)(flavin-containing) | H2O + O2 + Tyramine => H2O2 + NH3 + 4-Hydroxyphenylacetaldehyde | cytosol | 1.4.3.4, 1.4.3.9 | - | -
4-Hydroxyphenylacetaldehyde:NAD+ oxidoreductase | H2O + NAD + 4-Hydroxyphenylacetaldehyde <=> 2 H+ + NADH + 4-Hydroxyphenylacetate | cytosol | 1.2.1.5 | - | -
Aminoacetone:oxygen oxidoreductase(deaminating)(flavin-containing) | H2O + O2 + Aminoacetone => H2O2 + NH3 + 2-Oxopropanal | cytosol | 1.4.3.4, 1.4.3.9 | - | -
4-[(1R)-2-Amino-1-hydroxyethyl]-1,2-benzenediol:oxygen oxidoreductase(deaminating)(flavin-containing) | H2O + O2 + Arterenol => H2O2 + NH3 + 3,4-Dihydroxymandelaldehyde | cytosol | 1.4.3.4, 1.4.3.9 | - | -
3,4-Dihydroxymandelaldehyde:NAD+ oxidoreductase | H2O + NAD + 3,4-Dihydroxymandelaldehyde <=> 2 H+ + NADH + Dihydroxymandelic acid | cytosol | 1.2.1.3, 1.1.1.70 | NC_019748_1_2866264_2867790 | -
4-aminobutanal:NAD+ 1-oxidoreductase | H2O + NAD + 4-Aminobutanal => 2 H+ + NADH + GABA | cytosol | 1.2.1.3, 1.1.1.70 | NC_019748_1_2866264_2867790 | -
Phenethylamine:oxygen oxidoreductase (deaminating) | H2O + O2 + Phenethylamine => H2O2 + NH3 + alpha-Tolualdehyde | cytosol | 1.4.3.4, 1.4.3.9 | - | -
5-Hydroxytryptamine:oxygen oxidoreductase(deaminating)(flavin-containing) | H2O + O2 + Serotonin => H2O2 + NH3 + 5-Hydroxyindoleacetaldehyde | cytosol | 1.4.3.4, 1.4.3.9 | - | -
5-Hydroxyindoleacetaldehyde:NAD+ oxidoreductase | H2O + NAD + 5-Hydroxyindoleacetaldehyde <=> 2 H+ + NADH + 5-Hydroxyindoleacetate | cytosol | 1.2.1.3, 1.1.1.70 | NC_019748_1_2866264_2867790 | -
4-[(1R)-1-Hydroxy-2-(methylamino)ethyl]-1,2-benzenediol:oxygen oxidoreductase(deaminating)(flavin-containing) | H2O + O2 + L-Adrenaline => H2O2 + 3,4-Dihydroxymandelaldehyde + Methanamine | cytosol | 1.4.3.4, 1.4.3.9 | - | -
2-Propyn-1-al:NAD+ oxidoreductase | H2O + NAD + 2-Propyn-1-al <=> 2 H+ + NADH + Propynoate | cytosol | 1.2.1.3, 1.1.1.70 | NC_019748_1_2866264_2867790 | -
D-Glucuronolactone:NAD+ oxidoreductase | 2 H2O + NAD + Glucurone => 3 H+ + NADH + D-Glucarate | cytosol | 1.2.1.3, 1.1.1.70 | NC_019748_1_2866264_2867790 | -
4-Trimethylammoniobutanal:NAD+ 1-oxidoreductase | H2O + NAD + 4-Trimethylammoniobutanal <=> 2 H+ + NADH + gamma-butyrobetaine | cytosol | 1.2.1.47 | NC_019748_1_2866264_2867790 | -
(S)-Methylmalonate semialdehyde:NAD+ oxidoreductase | H2O + NAD + 3-Oxo-2-methylpropanoate <=> 2 H+ + NADH + Methylmalonate | cytosol | 1.2.1.3, 1.1.1.70 | NC_019748_1_2866264_2867790 | -
N-Acetylputrescine:oxygen oxidoreductase(deaminating)(flavin-containing) | H2O + O2 + N-Acetylputrescine => H2O2 + NH3 + N4-Acetylaminobutanal | cytosol | 1.4.3.4, 1.4.3.9 | - | -
N4-Acetylaminobutanal:NAD+ oxidoreductase | H2O + NAD + N4-Acetylaminobutanal <=> 2 H+ + NADH + 4-Acetamidobutanoate | cytosol | 1.2.1.3, 1.1.1.70 | NC_019748_1_2866264_2867790 | -
Imidazole acetaldehyde:NAD+ oxidoreductase | H2O + NAD + Imidazole acetaldehyde <=> 2 H+ + NADH + 4-Imidazoleacetate | cytosol | 1.2.1.3, 1.1.1.70 | NC_019748_1_2866264_2867790 | -
4-(2-Aminoethyl)-1,2-benzenediol:oxygen oxidoreductase(deaminating)(flavin-containing) | H2O + O2 + Dopamine => H2O2 + NH3 + Protocatechuatealdehyde | cytosol | 1.4.3.4, 1.4.3.9 | - | -
3,4-Dihydroxyphenylacetaldehyde:NAD+ oxidoreductase | H2O + NAD + Protocatechuatealdehyde <=> 2 H+ + NADH + Homoprotocatechuate | cytosol | 1.2.1.3, 1.1.1.70 | NC_019748_1_2866264_2867790 | -
3alpha,7alpha-Dihydroxy-5beta-cholestan-26-al:NAD+ oxidoreductase | H2O + NAD + 3alpha,7alpha-Dihydroxy-5beta-cholestan-26-al <=> 2 H+ + NADH + 3alpha,7alpha-Dihydroxy-5beta-cholestanate | cytosol | 1.2.1.3, 1.1.1.70 | NC_019748_1_2866264_2867790 | -
N-Methylhistamine:oxygen oxidoreductase (deaminating) (copper-containing) | H2O + O2 + 3-Methylhistamine => H2O2 + NH3 + Methylimidazoleacetaldehyde | cytosol | 1.4.3.4, 1.4.3.9 | - | -
3-Methoxytyramine:oxygen oxidoreductase (deaminating) (copper-containing) | H2O + O2 + 3-Methoxytyramine => H2O2 + NH3 + 3-Methoxy-4-hydroxyphenylacetaldehyde | cytosol | 1.4.3.4, 1.4.3.9 | - | -
L-Normetanephrine:oxygen oxidoreductase (deaminating) (copper-containing) | H2O + O2 + L-Normetanephrine => H2O2 + NH3 + 3-Methoxy-4-hydroxyphenylglycolaldehyde | cytosol | 1.4.3.4, 1.4.3.9 | - | -
3-Methoxy-4-hydroxyphenylglycolaldehyde:NAD+ oxidoreductase | H2O + NAD + 3-Methoxy-4-hydroxyphenylglycolaldehyde <=> 2 H+ + NADH + Vanillylmandelic acid | cytosol | 1.2.1.3, 1.1.1.70 | NC_019748_1_2866264_2867790 | -
L-Metanephrine:oxygen oxidoreductase (deaminating) (flavin-containing) | H2O + O2 + L-Metanephrine => H2O2 + Methanamine + 3-Methoxy-4-hydroxyphenylglycolaldehyde | cytosol | 1.4.3.4, 1.4.3.9 | - | -
3-Hydroxykynurenamine:oxygen oxidoreductase(deaminating)(flavin-containing) | O2 + 3-Hydroxykynurenamine => H2O2 + NH3 + Quinoline-4,8-diol | cytosol | 1.4.3.4, 1.4.3.9 | - | -
5-Hydroxykynurenamine:oxygen oxidoreductase(deaminating)(flavin-containing) | O2 + 5-Hydroxykynurenamine => H2O2 + NH3 + Quinoline-4,6-diol | cytosol | 1.4.3.4, 1.4.3.9 | - | -
Chloroacetaldehyde:NAD+ oxidoreductase | H2O + NAD + 2-Chloroethanal <=> 2 H+ + NADH + Chloroacetic acid | cytosol | 1.2.1.3, 1.1.1.70 | NC_019748_1_2866264_2867790 | -
Aldehyde:NAD+ oxidoreductase | H2O + NAD + Perillaldehyde <=> 2 H+ + NADH + Perillic acid | cytosol | 1.2.1.3, 1.1.1.70 | NC_019748_1_2866264_2867790 | -
1-octanal dehydrogenase (NAD+) | H2O + NAD + octanal <=> 2 H+ + NADH + octanoate | cytosol | 1.2.1.3, 1.1.1.70 | NC_019748_1_2866264_2867790 | -
fatty aldehyde dehydrogenase | H2O + NAD + 1-Octanal <=> 2 H+ + NADH + octanoate | cytosol | 1.2.1.3, 1.1.1.70 | NC_019748_1_2866264_2867790 | -
didemethylcitalopram:oxygen oxidoreductase(deaminating)(flavin-containing) | H2O + O2 + Didemethylcitalopram => H2O2 + NH3 + Citalopram aldehyde | cytosol | 1.4.3.4, 1.4.3.9 | - | -
Citalopram:oxygen oxidoreductase(deaminating)(flavin-containing) | H2O + O2 + Citalopram => H2O2 + Citalopram aldehyde + (CH3)2NH | cytosol | 1.4.3.4, 1.4.3.9 | - | -
Demethylcitalopram:oxygen oxidoreductase(deaminating)(flavin-containing) | H2O + O2 + Demethylcitalopram => H2O2 + Methanamine + Citalopram aldehyde | cytosol | 1.4.3.4, 1.4.3.9 | - | -
3-Butyn-1-al:NAD+ oxidoreductase | H2O + NAD + 3-Butyn-1-al <=> 2 H+ + NADH + 3-Butynoate | cytosol | 1.2.1.3, 1.1.1.70 | NC_019748_1_2866264_2867790 | -